Cardiolipin Biosynthesis CL(i-14:0/i-12:0/i-14:0/i-21:0) (SMP0061806, PW062758)

Organism: Homo sapiens
Category: Disease

Description
Cardiolipin (CL) is an important component of the inner mitochondrial membrane where it constitutes about 20% of the total lipid composition. It is essential for the optimal function of numerous enzymes that are involved in mitochondrial energy metabolism. (Wikipedia) Cardiolipin biosynthesis occurs mainly in the mitochondria, but there also exists an alternative synthesis route for CDP-diacylglycerol that takes place in the endoplasmic reticulum. This second route may supplement this pathway. All membrane-localized enzymes are coloured dark green in the image. First, dihydroxyacetone phosphate (or glycerone phosphate) from glycolysis is used by the cytosolic enzyme glycerol-3-phosphate dehydrogenase [NAD(+)] to synthesize sn-glycerol 3-phosphate. Second, the mitochondrial outer membrane enzyme glycerol-3-phosphate acyltransferase esterifies an acyl-group to the sn-1 position of sn-glycerol 3-phosphate to form 1-acyl-sn-glycerol 3-phosphate (lysophosphatidic acid or LPA). Third, the enzyme 1-acyl-sn-glycerol-3-phosphate acyltransferase converts LPA into phosphatidic acid (PA or 1,2-diacyl-sn-glycerol 3-phosphate) by esterifying an acyl-group to the sn-2 position of the glycerol backbone. PA is then transferred to the inner mitochondrial membrane to continue cardiolipin synthesis. Fourth, magnesium-dependent phosphatidate cytidylyltransferase catalyzes the conversion of PA into CDP-diacylglycerol. Fifth, CDP-diacylglycerol--glycerol-3-phosphate 3-phosphatidyltransferase synthesizes phosphatidylglycerophosphate (PGP). Sixth, phosphatidylglycerophosphatase and protein-tyrosine phosphatase dephosphorylates PGP to form phosphatidylglycerol (PG). Last, cardiolipin synthase catalyzes the synthesis of cardiolipin by transferring a phosphatidyl group from a second CDP-diacylglycerol to PG. It requires a divalent metal cation cofactor. Newly synthesized cardiolipins undergo remodeling, a process carried out by the enzyme tafazzin. A mutated tafazzin gene disrupts this post-synthetic remodeling and causes Barth syndrome (BTHS), an X-linked human disease (PMID: 16973164). BTHS patients seem to lack acyl specificity and consequently, many potential cardiolipin species can exist (PMID: 16226238).

Reactions and transport
1. NADH + Dihydroxyacetone phosphate + Hydrogen Ion => NAD + Glycerol 3-phosphate; catalysed by Glycerol-3-phosphate dehydrogenase [NAD(+)], cytoplasmic (GPD1)
2. Isotetradecanoyl-CoA + Glycerol 3-phosphate => Coenzyme A + LPA(i-14:0/0:0); catalysed by Glycerol-3-phosphate acyltransferase 1, mitochondrial (GPAM)
3. LPA(i-14:0/0:0) + Isododecanoyl-CoA => Coenzyme A + PA(i-14:0/i-12:0); catalysed by 1-acyl-sn-glycerol-3-phosphate acyltransferase epsilon (AGPAT5)
4. PA(i-14:0/i-12:0) + Cytidine triphosphate => CDP-DG(i-14:0/i-12:0) + Pyrophosphate; catalysed by Phosphatidate cytidylyltransferase 2 (CDS2); EC 2.7.7.41
5. CDP-DG(i-14:0/i-12:0) + Glycerol 3-phosphate => Cytidine monophosphate + PGP(i-14:0/i-12:0); catalysed by CDP-diacylglycerol--glycerol-3-phosphate 3-phosphatidyltransferase, mitochondrial (PGS1); EC 2.7.8.5
6. Water + PGP(i-14:0/i-12:0) => PG(i-14:0/i-12:0) + Phosphate; catalysed by Phosphatidylglycerophosphatase and protein-tyrosine phosphatase 1 (PTPMT1)
7. PG(i-14:0/i-12:0) + CDP-DG(i-14:0/i-21:0) => Cytidine monophosphate + CL(i-14:0/i-12:0/i-14:0/i-21:0); catalysed by Cardiolipin synthase (CRLS1)

Linked pathways
Glycolysis via Dihydroxyacetone phosphate

Proteins
Phosphatidate cytidylyltransferase 2 (CDS2, O95674); Cardiolipin synthase (CRLS1, Q9UJA2); CDP-diacylglycerol--glycerol-3-phosphate 3-phosphatidyltransferase, mitochondrial (PGS1, Q32NB8); Glycerol-3-phosphate acyltransferase 1, mitochondrial (GPAM, Q9HCL2); Glycerol-3-phosphate dehydrogenase [NAD(+)], cytoplasmic (GPD1, P21695); Phosphatidylglycerophosphatase and protein-tyrosine phosphatase 1 (PTPMT1, Q8WUK0); 1-acyl-sn-glycerol-3-phosphate acyltransferase epsilon (AGPAT5, Q9NUQ2)

Metabolites
CDP-DG(i-14:0/i-12:0); CDP-DG(i-14:0/i-21:0); CL(i-14:0/i-12:0/i-14:0/i-21:0); Coenzyme A; Cytidine monophosphate; Cytidine triphosphate; Dihydroxyacetone phosphate; Glycerol 3-phosphate; Hydrogen Ion; Isododecanoyl-CoA; Isotetradecanoyl-CoA; LPA(i-14:0/0:0); NAD; NADH; PA(i-14:0/i-12:0); PG(i-14:0/i-12:0); PGP(i-14:0/i-12:0); Phosphate; Pyrophosphate; Water

References
PMID 16678169, PMID 21173190, PMID 22409430, PMID 18238778, PMID 16460752, PMID 24549054, PMID 7772607, PMID 14702039, PMID 17974005